Path2Models BMID000000140552: Pyrimidine metabolism
Organism: Ureaplasma parvum serovar 3 (strain ATCC 27815 / 27 / NCTC 11736)
49 reactions and 32 genes.
The model assigns no subsystems; reactions are grouped by the KEGG pathway of their KEGG reaction, so a group may be only a fragment of its pathway. Arrows are two-way because the pipeline did not curate directions.

1. ATP:UMP phosphotransferase (MNXR56029_i), EC 2.7.4.14, 2.7.4.22, 2.7.4.25, 2.7.4.4
   UDP + ADP <-> ATP + UMP(2-)  (intracellular)
   Genes: pyrH or cmk or MetaCyc_GHAZ_548_MONOMER or MetaCyc_GHAZ_361_MONOMER
   KEGG R00158

2. UMP:diphosphate phospho-alpha-D-ribosyltransferase (MNXR56037_i), EC 2.4.2.9
   uracil + 5-phosphoribosyl diphosphate <-> diphosphate(3-) + UMP(2-)  (intracellular)
   Genes: upp or MetaCyc_GHAZ_123_MONOMER
   KEGG R00966

3. UTP:RNA uridylyltransferase (MNXR59158_i), EC 2.7.7.48, 2.7.7.52, 2.7.7.6
   diphosphate(3-) + A 3'-phosphopolynucleotide <-> UTP (3-) + A 3'-phosphopolynucleotide  (intracellular)
   Genes: rpoB or rpoC or rpoA or rpoE
   KEGG R00443

4. CTP:RNA cytidylyltransferase (DNA-directed) (MNXR59157_i), EC 2.7.7.48, 2.7.7.6
   A 3'-phosphopolynucleotide + CTP(3-) <-> diphosphate(3-) + A 3'-phosphopolynucleotide  (intracellular)
   Genes: rpoB or rpoC or rpoA or rpoE
   KEGG R00442

5. Deoxycytidine triphosphate:DNA deoxynucleotidyltransferase (DNA-directed) (MNXR14584_i), EC 2.7.7.7
   diphosphate(3-) + DNA <-> dCTP(3-) + DNA  (intracellular)
   Genes: UPA3_RS00105 or UPA3_RS00410 or dnaX or holA or polC or UPA3_RS02175 or UPA3_RS02180
   KEGG R00377

6. dCTP:uridine 5'-phosphotransferase (MNXR59354_i), EC 2.7.1.48
   2 H(+) + dCDP + UMP(2-) <-> uridine + dCTP(3-)  (intracellular)
   Genes: udk
   KEGG R02327

7. dCTP:cytidine 5'-phosphotransferase (MNXR59359_i), EC 2.7.1.48
   2 H(+) + CMP + dCDP <-> cytidine + dCTP(3-)  (intracellular)
   Genes: udk
   KEGG R02371

8. ATP:cytidine 5'-phosphotransferase (MNXR1376_i), EC 2.7.1.-, 2.7.1.48, 2.7.1.76
   H(+) + CMP + ADP <-> ATP + cytidine  (intracellular)
   Genes: udk
   KEGG R00513

9. UTP:cytidine 5'-phosphotransferase (MNXR59163_i), EC 2.7.1.48
   2 H(+) + UDP + CMP <-> UTP (3-) + cytidine  (intracellular)
   Genes: udk
   KEGG R00516

10. GTP:cytidine 5'-phosphotransferase (MNXR55181_i), EC 2.7.1.-, 2.7.1.48
   H(+) + cytidine + GTP <-> H(+) + GDP(2-) + CMP  (intracellular)
   Genes: udk
   KEGG R00517

11. GTP:uridine 5'-phosphotransferase (MNXR56043_i), EC 2.7.1.48
   H(+) + uridine + GTP <-> H(+) + GDP(2-) + UMP(2-)  (intracellular)
   Genes: udk or MetaCyc_GHAZ_351_MONOMER
   KEGG R00968

12. ATP:uridine 5'-phosphotransferase (MNXR5306_i), EC 2.7.1.48
   H(+) + ADP + UMP(2-) <-> uridine + ATP  (intracellular)
   Genes: udk or MetaCyc_GHAZ_351_MONOMER
   KEGG R00964

13. UTP:uridine 5'-phosphotransferase (MNXR59210_i), EC 2.7.1.48
   2 H(+) + UDP + UMP(2-) <-> UTP (3-) + uridine  (intracellular)
   Genes: udk
   KEGG R00967

14. ITP:uridine 5'-phosphotransferase (MNXR56044_i), EC 2.7.1.48
   2 H(+) + UMP(2-) + IDP <-> uridine + ITP(3-)  (intracellular)
   Genes: udk
   KEGG R00970

15. ITP:cytidine 5'-phosphotransferase (MNXR59209_i), EC 2.7.1.48
   2 H(+) + CMP + IDP <-> cytidine + ITP(3-)  (intracellular)
   Genes: udk
   KEGG R00962

16. dATP:cytidine 5'-phosphotransferase (MNXR59265_i), EC 2.7.1.48
   H(+) + CMP + dADP <-> dATP + cytidine  (intracellular)
   Genes: udk
   KEGG R01548

17. dGTP:cytidine 5'-phosphotransferase (MNXR59318_i), EC 2.7.1.48
   2 H(+) + CMP + dGDP <-> cytidine + dGTP(3-)  (intracellular)
   Genes: udk
   KEGG R02091

18. dTTP:cytidine 5'-phosphotransferase (MNXR59319_i), EC 2.7.1.48
   2 H(+) + dTDP + CMP <-> cytidine + dTTP(3-)  (intracellular)
   Genes: udk
   KEGG R02096

19. dUTP:cytidine 5'-phosphotransferase (MNXR59360_i), EC 2.7.1.48
   2 H(+) + CMP + dUDP <-> cytidine + dUTP(3-)  (intracellular)
   Genes: udk
   KEGG R02372

20. Cytidine aminohydrolase (MNXR1374_i), EC 3.5.4.5
   H(+) + H2O + cytidine <-> NH4(+) + uridine  (intracellular)
   Genes: cdd or MetaCyc_GHAZ_572_MONOMER
   KEGG R01878

21. UTP:ammonia ligase (ADP-forming) (MNXR1317_i), EC 6.3.4.2
   2 H(+) + CTP(3-) + ADP + phosphate <-> UTP (3-) + NH4(+) + ATP  (intracellular)
   Genes: UPA3_RS01480
   KEGG R00571

22. Deoxycytidine aminohydrolase (MNXR1478_i), EC 3.5.4.14, 3.5.4.5
   H(+) + H2O + 2'-deoxycytidine <-> NH4(+) + 2'-deoxyuridine  (intracellular)
   Genes: cdd
   KEGG R02485

23. ATP:deoxyuridine 5'-phosphotransferase (MNXR1812_i), EC 2.7.1.21, 2.7.1.76
   H(+) + dUMP + ADP <-> ATP + 2'-deoxyuridine  (intracellular)
   Genes: UPA3_RS03165 or MetaCyc_GHAZ_638_MONOMER
   KEGG R02099

24. deoxyuridine:orthophosphate 2-deoxy-D-ribosyltransferase (MNXR1813_i), EC 2.4.2.1, 2.4.2.2, 2.4.2.23, 2.4.2.4
   2'-deoxyuridine + phosphate <-> uracil + 2-deoxy-alpha-D-ribose 1-phosphate(2-)  (intracellular)
   Genes: deoD or MetaCyc_GHAZ_387_MONOMER
   KEGG R02484

25. thymidine:phosphate deoxy-alpha-D-ribosyltransferase (MNXR5093_i), EC 2.4.2.2, 2.4.2.4
   thymidine + phosphate <-> thymine + 2-deoxy-alpha-D-ribose 1-phosphate(2-)  (intracellular)
   Genes: MetaCyc_GHAZ_387_MONOMER
   KEGG R01570

26. Cytosine aminohydrolase (MNXR1306_i), EC 3.5.4.1
   H(+) + H2O + cytosine <-> NH4(+) + uracil  (intracellular)
   KEGG R00974

27. Uridine:phosphate alpha-D-ribosyltransferase (MNXR4548_i), EC 2.4.2.2, 2.4.2.3
   uridine + phosphate <-> uracil + alpha-D-ribose 1-phosphate(2-)  (intracellular)
   Genes: MetaCyc_GHAZ_387_MONOMER
   KEGG R01876

28. Cytidine:orthophosphate alpha-D-ribosyltransferase (MNXR4547_i), EC 2.4.2.2
   cytidine + phosphate <-> alpha-D-ribose 1-phosphate(2-) + cytosine  (intracellular)
   Genes: UPA3_RS01930
   KEGG R02296

29. Cytidine ribohydrolase (MNXR57736_i), EC 3.2.2.1, 3.2.2.3, 3.2.2.8
   H2O + cytidine <-> beta-D-ribose + cytosine  (intracellular)
   Genes: UPA3_RS01930
   KEGG R02137

30. UTP:L-glutamine amido-ligase (ADP-forming) (MNXR32700_i), EC 6.3.4.2
   2 H(+) + CTP(3-) + ADP + L-glutamate + phosphate <-> UTP (3-) + H2O + ATP + L-glutamine zwitterion  (intracellular)
   Genes: UPA3_RS01480 or MetaCyc_GHAZ_296_MONOMER
   KEGG R00573

31. UTP phosphohydrolase (MNXR55756_i), EC 3.1.3.31, 3.1.3.8, 3.6.1.15, 3.6.1.28, 3.6.1.3, 3.6.1.39, 3.6.1.5, 3.6.1.6, 3.6.1.9, 3.6.3.44, 3.6.4.1, 3.6.4.12, 3.6.4.13, 3.6.4.2, 3.6.4.8, 3.6.4.9
   H(+) + H(+) + UDP + phosphate <-> UTP (3-) + H2O  (intracellular)
   KEGG R00159

32. ATP:UDP phosphotransferase (MNXR55759_i), EC 2.7.4.6
   H(+) + UDP + ATP <-> UTP (3-) + ADP  (intracellular)
   KEGG R00156

33. dATP:uridine 5'-phosphotransferase (MNXR59266_i), EC 2.7.1.48
   H(+) + dADP + UMP(2-) <-> dATP + uridine  (intracellular)
   Genes: udk
   KEGG R01549

34. dGTP:uridine 5'-phosphotransferase (MNXR59295_i), EC 2.7.1.48
   2 H(+) + dGDP + UMP(2-) <-> uridine + dGTP(3-)  (intracellular)
   Genes: udk
   KEGG R01880

35. dTTP:uridine 5'-phosphotransferase (MNXR59320_i), EC 2.7.1.48
   2 H(+) + dTDP + UMP(2-) <-> uridine + dTTP(3-)  (intracellular)
   Genes: udk
   KEGG R02097

36. deoxythymidine triphosphate:DNA deoxynucleotidyltransferase (DNA-directed) (MNXR14585_i), EC 2.7.7.7
   diphosphate(3-) + DNA <-> dTTP(3-) + DNA  (intracellular)
   Genes: UPA3_RS00105 or UPA3_RS00410 or dnaX or holA or polC or UPA3_RS02175 or UPA3_RS02180
   KEGG R00378

37. dUTP:uridine 5'-phosphotransferase (MNXR59355_i), EC 2.7.1.48
   2 H(+) + dUDP + UMP(2-) <-> uridine + dUTP(3-)  (intracellular)
   Genes: udk
   KEGG R02332

38. UDP phosphohydrolase (MNXR55754_i), EC 3.1.3.31, 3.6.1.15, 3.6.1.22, 3.6.1.42, 3.6.1.5, 3.6.1.6, 3.6.1.9, 3.6.4.9
   UDP + H2O <-> H(+) + UMP(2-) + phosphate  (intracellular)
   KEGG R00155

39. NADPH:oxidized-thioredoxin oxidoreductase (MNXR5117_i), EC 1.6.4.5, 1.8.1.9
   H(+) + thioredoxin disulfide + NADPH <-> thioredoxin + NADP(+)  (intracellular)
   Genes: UPA3_RS00385 or MetaCyc_GHAZ_73_MONOMER
   KEGG R02016

40. ATP:dCMP phosphotransferase (MNXR55188_i), EC 2.7.4.14, 2.7.4.25, 2.7.4.-
   dCDP + ADP <-> dCMP(2-) + ATP  (intracellular)
   Genes: cmk or MetaCyc_GHAZ_361_MONOMER
   KEGG R01665

41. dCDP nucleotidohydrolase (MNXR55753_i), EC 3.6.1.12, 3.6.1.15, 3.6.1.19, 3.6.1.6, 3.6.1.9
   H2O + dCDP <-> H(+) + dCMP(2-) + phosphate  (intracellular)
   Genes: cmk
   KEGG R01667

42. ATP:dUMP phosphotransferase (MNXR56041_i), EC 2.7.4.14, 2.7.4.22, 2.7.4.25, 2.7.4.4, 2.7.4.9, 2.7.4.-
   dUDP + ADP <-> dUMP + ATP  (intracellular)
   Genes: tmk
   KEGG R02098

43. 5,10-Methylenetetrahydrofolate:dUMP C-methyltransferase (MNXR5095_i), EC 2.1.1.45
   (6R)-5,10-methylenetetrahydrofolate + dUMP <-> dTMP + dihydrofolate(2-)  (intracellular)
   KEGG R02101

44. ATP:dTMP phosphotransferase (MNXR55303_i), EC 2.7.4.12, 2.7.4.9
   dTDP + ADP <-> dTMP + ATP  (intracellular)
   Genes: tmk or MetaCyc_GHAZ_20_MONOMER
   KEGG R02094

45. ATP:thymidine 5'-phosphotransferase (MNXR5091_i), EC 2.7.1.21
   H(+) + dTMP + ADP <-> ATP + thymidine  (intracellular)
   Genes: UPA3_RS03165 or MetaCyc_GHAZ_638_MONOMER
   KEGG R01567

46. ATP:CMP phosphotransferase (MNXR55182_i), EC 2.7.4.14, 2.7.4.25, 2.7.4.3
   CDP + ADP <-> ATP + CMP  (intracellular)
   Genes: cmk or MetaCyc_GHAZ_361_MONOMER
   KEGG R00512

47. CTP phosphohydrolase (MNXR55788_i), EC 3.1.3.2, 3.1.3.8, 3.1.4.16, 3.1.4.37, 3.6.1.15, 3.6.1.28, 3.6.1.3, 3.6.1.5, 3.6.1.6, 3.6.1.9, 3.6.3.44, 3.6.4.1, 3.6.4.12, 3.6.4.13, 3.6.4.2, 3.6.4.8, 3.6.4.9
   H2O + CTP(3-) <-> H(+) + CDP + phosphate  (intracellular)
   KEGG R00569

48. CDP phosphohydrolase (MNXR59079_i), EC 3.1.3.2, 3.1.3.31, 3.1.4.16, 3.1.4.37, 3.6.1.15, 3.6.1.5, 3.6.1.6, 3.6.1.9, 3.6.4.9
   H2O + CDP <-> H(+) + CMP + phosphate  (intracellular)
   KEGG R00514

49. ATP:CDP phosphotransferase (MNXR55760_i), EC 2.7.4.3, 2.7.4.6
   H(+) + CDP + ATP <-> CTP(3-) + ADP  (intracellular)
   KEGG R00570

Genes: pyrH, cmk, MetaCyc_GHAZ_548_MONOMER, MetaCyc_GHAZ_361_MONOMER, rpoB, rpoC, rpoA, rpoE, UPA3_RS01480, MetaCyc_GHAZ_296_MONOMER, upp, MetaCyc_GHAZ_123_MONOMER, udk, MetaCyc_GHAZ_351_MONOMER, cdd, MetaCyc_GHAZ_572_MONOMER, UPA3_RS01930, UPA3_RS00385, MetaCyc_GHAZ_73_MONOMER, UPA3_RS00105, UPA3_RS00410, dnaX, holA, polC, UPA3_RS02175, UPA3_RS02180, tmk, UPA3_RS03165, MetaCyc_GHAZ_638_MONOMER, deoD, MetaCyc_GHAZ_387_MONOMER, MetaCyc_GHAZ_20_MONOMER